Pathway: Biotin metabolism - Sphingobium sp. MI1205
KEGG pathway spmi00780
Organism: Sphingobium sp. MI1205 (Prokaryotes > Bacteria > Alphaproteobacteria > Sphingobium)
Projected from a reference pathway through KEGG orthologs, so not all of it need apply to this organism.
Class: Metabolism > Metabolism of cofactors and vitamins

[Biotin biosynthesis, pimeloyl-ACP/CoA => biotin (module M00123, complete in this genome)]
Step 1: Pimeloyl-[acyl-carrier protein] => 8-Amino-7-oxononanoate. Pimeloyl-[acyl-carrier protein] + L-Alanine <=> 8-Amino-7-oxononanoate + Acyl-carrier protein + CO2 (R10124, EC 2.3.1.47). Catalysed by 8-amino-7-oxononanoate synthase: K663_00840, K663_11985.
Step 2: New starting compound: Pimeloyl-CoA => 8-Amino-7-oxononanoate. Pimeloyl-CoA + L-Alanine <=> 8-Amino-7-oxononanoate + CoA + CO2 (R03210, EC 2.3.1.47). Catalysed by 8-amino-7-oxononanoate synthase: K663_00840, K663_11985.
Step 3: 8-Amino-7-oxononanoate => 7,8-Diaminononanoate. S-Adenosyl-L-methionine + 8-Amino-7-oxononanoate <=> S-Adenosyl-4-methylthio-2-oxobutanoate + 7,8-Diaminononanoate (R03231, EC 2.6.1.62). Catalysed by adenosylmethionine---8-amino-7-oxononanoate aminotransferase: K663_00860.
Step 4: 7,8-Diaminononanoate => Dethiobiotin. ATP + 7,8-Diaminononanoate + CO2 <=> ADP + Orthophosphate + Dethiobiotin (R03182, EC 6.3.3.3). Catalysed by dethiobiotin synthetase: bioD (K663_00845).
Step 5: Dethiobiotin => Biotin. Dethiobiotin + Sulfur donor + 2 S-Adenosyl-L-methionine + 2 e- + 2 H+ <=> Biotin + 2 L-Methionine + 2 5'-Deoxyadenosine (R01078, EC 2.8.1.6). Catalysed by biotin synthase: K663_07755.

[Pimeloyl-ACP biosynthesis, BioC-BioH pathway, malonyl-ACP => pimeloyl-ACP (module M00572, partly present)]
Step 1: Malonyl-[acyl-carrier protein] => Malonyl-[acp] methyl ester. S-Adenosyl-L-methionine + Malonyl-[acyl-carrier protein] <=> S-Adenosyl-L-homocysteine + Malonyl-[acp] methyl ester (R09543, EC 2.1.1.197). Catalysed by malonyl-CoA O-methyltransferase: K663_05535.
Step 2: Malonyl-[acp] methyl ester => 3-Ketoglutaryl-[acp] methyl ester. Malonyl-[acp] methyl ester + Malonyl-[acyl-carrier protein] <=> 3-Ketoglutaryl-[acp] methyl ester + CO2 + Acyl-carrier protein (R10115, EC 2.3.1.179). Catalysed by 3-oxoacyl-[acyl-carrier-protein] synthase II: K663_09990.
Step 3: 3-Ketoglutaryl-[acp] methyl ester => 3-Hydroxyglutaryl-[acp] methyl ester. 3-Ketoglutaryl-[acp] methyl ester + NADPH + H+ <=> 3-Hydroxyglutaryl-[acp] methyl ester + NADP+ (R10116, EC 1.1.1.100). Catalysed by 3-oxoacyl-[acyl-carrier protein] reductase: K663_10005, K663_17316, K663_16020, K663_20438, K663_18126.
Step 4: 3-Hydroxyglutaryl-[acp] methyl ester => Enoylglutaryl-[acp] methyl ester. 3-Hydroxyglutaryl-[acp] methyl ester <=> Enoylglutaryl-[acp] methyl ester + H2O (R10117, EC 4.2.1.59). Catalysed by 3-hydroxyacyl-[acyl-carrier-protein] dehydratase: K663_05460.
Step 5: Enoylglutaryl-[acp] methyl ester => Glutaryl-[acp] methyl ester. Enoylglutaryl-[acp] methyl ester + NADPH + H+ <=> Glutaryl-[acp] methyl ester + NADP+ (R10118, EC 1.3.1.10). Catalysed by enoyl-[acyl-carrier protein] reductase I: K663_01335.
Step 6: Glutaryl-[acp] methyl ester => 3-Ketopimeloyl-[acp] methyl ester. Glutaryl-[acp] methyl ester + Malonyl-[acyl-carrier protein] <=> 3-Ketopimeloyl-[acp] methyl ester + CO2 + Acyl-carrier protein (R10119, EC 2.3.1.179). Catalysed by 3-oxoacyl-[acyl-carrier-protein] synthase II: K663_09990.
Step 7: 3-Ketopimeloyl-[acp] methyl ester => 3-Hydroxypimeloyl-[acp] methyl ester. 3-Ketopimeloyl-[acp] methyl ester + NADPH + H+ <=> 3-Hydroxypimeloyl-[acp] methyl ester + NADP+ (R10120, EC 1.1.1.100). Catalysed by 3-oxoacyl-[acyl-carrier protein] reductase: K663_10005, K663_17316, K663_16020, K663_20438, K663_18126.
Step 8: 3-Hydroxypimeloyl-[acp] methyl ester => Enoylpimeloyl-[acp] methyl ester. 3-Hydroxypimeloyl-[acp] methyl ester <=> Enoylpimeloyl-[acp] methyl ester + H2O (R10121, EC 4.2.1.59). Catalysed by 3-hydroxyacyl-[acyl-carrier-protein] dehydratase: K663_05460.
Step 9: Enoylpimeloyl-[acp] methyl ester => Pimeloyl-[acyl-carrier protein] methyl ester. Enoylpimeloyl-[acp] methyl ester + NADPH + H+ <=> Pimeloyl-[acyl-carrier protein] methyl ester + NADP+ (R10122, EC 1.3.1.10). Catalysed by enoyl-[acyl-carrier protein] reductase I: K663_01335.
Step 10: Pimeloyl-[acyl-carrier protein] methyl ester => Pimeloyl-[acyl-carrier protein]. Reaction R09725. No gene is listed for this step.

[Further reactions]
* 8-Amino-7-(carboxyamino)nonanoate => Dethiobiotin. 8-Amino-7-(carboxyamino)nonanoate + ATP <=> Dethiobiotin + ADP + Orthophosphate (R12934, EC 6.3.3.3). Catalysed by dethiobiotin synthetase: bioD.
* Biotin => Biotinyl-5'-AMP. ATP + Biotin <=> Diphosphate + Biotinyl-5'-AMP (R01074, EC 6.3.4.15). Catalysed by BirA family transcriptional regulator, biotin operon repressor / biotin---[acetyl-CoA-carboxylase] ligase: K663_10860.
* Biotinyl-5'-AMP => Holo-[carboxylase]. Biotinyl-5'-AMP + Apo-[carboxylase] <=> AMP + Holo-[carboxylase] (R05145, EC 6.3.4.15). Catalysed by BirA family transcriptional regulator, biotin operon repressor / biotin---[acetyl-CoA-carboxylase] ligase: K663_10860.

[Modules complete in this genome]
* Biotin biosynthesis, pimeloyl-ACP/CoA => biotin (M00123)
